Path2Models BMID000000141522: Naphthalene degradation
Organism: Escherichia coli O55:H7 (strain CB9615 / EPEC)
6 reactions and 5 genes.
The model assigns no subsystems; reactions are grouped by the KEGG pathway of their KEGG reaction, so a group may be only a fragment of its pathway. Arrows are two-way because the pipeline did not curate directions.

reaction | equation | compartment | EC | gene rule | PMID
MNXR7212_i: salicylate,NADH:oxygen oxidoreductase (1-hydroxylating, decarboxylating) | 2 H(+) + NADH(2-) + salicylate + dioxygen <=> CO(2) + catechol + H2O + NAD(+) | intracellular | 1.14.13.1 | G2583_2678 | -
MNXR60320_i: salicylate,NADH:oxygen oxidoreductase (1-hydroxylating,decarboxylating) | H(+) + H(+) + NADH(2-) + dioxygen + 3-methylsalicylate <=> 3-methylcatechol + CO(2) + H2O + NAD(+) | intracellular | 1.14.13.1 | G2583_2678 | -
MNXR60325_i: salicylate,NADH:oxygen oxidoreductase (1-hydroxylating,decarboxylating) | H(+) + H(+) + NADH(2-) + dioxygen + 4-Hydroxymethylsalicylate <=> 4-Hydroxymethylcatechol + CO(2) + H2O + NAD(+) | intracellular | 1.14.13.1 | G2583_2678 | -
MNXR60327_i: salicylate,NADH:oxygen oxidoreductase (1-hydroxylating,decarboxylating) | 2 H(+) + NADH(2-) + dioxygen + 4-methylsalicylate <=> CO(2) + H2O + NAD(+) + 4-methylcatechol | intracellular | 1.14.13.1 | G2583_2678 | -
MNXR16994_i: 1-hydroxymethylnaphthalene:NAD+ oxidoreductase | H(+) + NADH(2-) + 1-naphthaldehyde <=> (1-naphthyl)methanol + NAD(+) | intracellular | 1.1.1.1 | G2583_0469 or G2583_1513 or G2583_1841 or G2583_4325 | -
MNXR12173_i: (2-naphthyl)methanol:NAD+ oxidoreductase | H(+) + NADH(2-) + 2-naphthaldehyde <=> (2-naphthyl)methanol + NAD(+) | intracellular | 1.1.1.1, 1.1.1.90 | G2583_0469 or G2583_1513 or G2583_1841 or G2583_4325 | -